Tryptophan metabolism in Neorickettsia helminthoeca str. Oregon
Subsystem of KBase model GCF_000632985.1, a genome-scale metabolic model of Neorickettsia helminthoeca str. Oregon. It holds 4 reactions.
The model file names no subsystems; reactions are grouped by the subsystem or pathway that their identifiers have in BiGG, VMH, KEGG or MetaCyc, so a group may be only a fragment of its pathway.

reaction | equation | compartment | EC | gene rule | PMID
L-tryptophan indole-lyase (deaminating; pyruvate-forming) | NH3 + Pyruvate + indol => H2O + L-Tryptophan | cytosol | 4.1.99.1 | - | -
L-Kynurenine hydrolase | L-Alanine + H+ + Anthranilate => H2O + L-Kynurenine | cytosol | 3.7.1.3 | - | -
N-Formyl-L-kynurenine amidohydrolase | Formate + H+ + L-Kynurenine => H2O + N-Formylkynurenine | cytosol | 3.5.1.9 | - | -
L-tryptophan:oxygen 2,3-oxidoreductase (decyclizing) | N-Formylkynurenine => O2 + L-Tryptophan | cytosol | 1.13.11.11, 1.13.11.52 | - | -